UDP-N-acetylmuramoyl-pentapeptide biosynthesis I (meso-diaminopimelate containing) in an organism or community that the file does not name
Subsystem of iMb5G_B1 (SBRG/bigg_models_data), a genome-scale metabolic model of an organism or community that the file does not name. It holds 8 reactions and 7 genes.

1. d-alanine--d-alanine ligase, EC 6.3.2.4
   ATP + 2 D-alanine => H+ + phosphate + ADP + D-alanyl-D-alanine  (cytoplasm)
   Genes: METBU_RS0117830

2. udp-n-acetylmuramoyl-tripeptide--d-alanyl-d- alanine ligase, EC 6.3.2.10
   ATP + D-alanyl-D-alanine + UDP-N-acetylmuramoyl-L-alanyl-D-glutamyl-meso-2,6-diaminopimelate => H+ + phosphate + ADP + UDP-N-acetylmuramoyl-L-alanyl-D-glutamyl-meso-2,6-diaminopimelyl-D-alanyl-D-alanine  (cytoplasm)
   Genes: METBU_RS0117795

3. glutamate racemase, EC 5.1.1.3
   L-glutamate => D-glutamate  (cytoplasm)

4. udp-n-acetylmuramoylalanine--D-glutamate ligase, EC 6.3.2.9
   ATP + D-glutamate + UDP-N-acetylmuramyl-L-Ala => H+ + phosphate + ADP + UDP-N-acetylmuramoyl-L-alanyl-D-glutamate  (cytoplasm)
   Genes: METBU_RS0117805

5. udp-n-acetylmuramoylalanyl-d-glutamate--2, 6-diaminopimelate ligase, EC 6.3.2.13
   ATP + UDP-N-acetylmuramoyl-L-alanyl-D-glutamate + meso-diaminopimelate => H+ + phosphate + ADP + UDP-N-acetylmuramoyl-L-alanyl-D-glutamyl-meso-2,6-diaminopimelate  (cytoplasm)
   Genes: METBU_RS0117790

6. udp-n-acetylglucosamine 1-carboxyvinyltransferase, EC 2.5.1.7
   phosphoenolpyruvate + UDP-N-acetyl-alpha-D-glucosamine => phosphate + UDP-N-acetyl-alpha-D-glucosamine-enolpyruvate  (cytoplasm)
   Genes: METBU_RS0112210

7. udp-n-acetylenolpyruvoylglucosamine reductase, EC 1.3.1.98
   H+ + NADPH + UDP-N-acetyl-alpha-D-glucosamine-enolpyruvate => NADP+ + UDP-N-alpha-D-acetylmuramate  (cytoplasm)
   Genes: METBU_RS0117825

8. udp-n-acetylmuramoyl-L-alanine synthetase, EC 6.3.2.8
   ATP + L-alanine + UDP-N-alpha-D-acetylmuramate => H+ + phosphate + ADP + UDP-N-acetylmuramyl-L-Ala  (cytoplasm)
   Genes: METBU_RS0117820